One carbon pool by folate in Desulfosporosinus orientis (strain ATCC 19365 / DSM 765 / NCIMB 8382 / VKM B-1628)
Subsystem of Path2Models BMID000000142046, a genome-scale metabolic model of Desulfosporosinus orientis (strain ATCC 19365 / DSM 765 / NCIMB 8382 / VKM B-1628). It holds 26 reactions and 43 genes.
The model assigns no subsystems; reactions are grouped by the KEGG pathway of their KEGG reaction, so a group may be only a fragment of its pathway. Arrows are two-way because the pipeline did not curate directions.

- H(+) + (6R)-5,10-methylenetetrahydrofolate + dUMP + NADPH <-> dTMP + NADP(+) + (6S)-5,6,7,8-tetrahydrofolate in the intracellular. 5,10-methylenetetrahydrofolate,NADPH:dUMP C-methyltransferase (EC 2.1.1.148), encoded by Desor_0227 or MetaCyc_GHQZ_226_MONOMER. KEGG R06613.
- (6R)-5,10-methylenetetrahydrofolate + dUMP <-> dTMP + dihydrofolate(2-) in the intracellular. 5,10-Methylenetetrahydrofolate:dUMP C-methyltransferase (EC 2.1.1.45), no gene assigned. KEGG R02101.
- H(+) + dihydrofolate(2-) + NADPH <-> NADP(+) + (6S)-5,6,7,8-tetrahydrofolate in the intracellular. 5,6,7,8-tetrahydrofolate:NADP+ oxidoreductase (EC 1.5.1.3), no gene assigned. KEGG R00939.
- H(+) + (6R)-5,10-methylenetetrahydrofolate + NADPH <-> 5-methyltetrahydrofolate(2-) + NADP(+) in the intracellular. 5-methyltetrahydrofolate:NADP+ oxidoreductase (EC 1.5.1.20, 1.7.99.5), encoded by Desor_1653 or Desor_4436. KEGG R01224.
- L-methionine zwitterion + (6S)-5,6,7,8-tetrahydrofolate <-> homocysteine zwitterion + 5-methyltetrahydrofolate(2-) in the intracellular. 5-Methyltetrahydrofolate:L-homocysteine S-methyltransferase (EC 2.1.1.13, 2.1.1.14), encoded by Desor_1147 or Desor_2369 or Desor_2613 or Desor_2716 or Desor_2734 or Desor_2799 or Desor_3513 or Desor_3940 or Desor_4397 or Desor_4523 or MetaCyc_GHQZ_1607_MONOMER or MetaCyc_GHQZ_1842_MONOMER or MetaCyc_GHQZ_2870_MONOMER or MetaCyc_GHQZ_2941_MONOMER or MetaCyc_GHQZ_4514_MONOMER or MetaCyc_GHQZ_5041_MONOMER. KEGG R00946.
- H(+) + NADH(2-) + (6R)-5,10-methylenetetrahydrofolate <-> 5-methyltetrahydrofolate(2-) + NAD(+) in the intracellular. 5-methyltetrahydrofolate:NAD+ oxidoreductase (EC 1.5.1.20), encoded by Desor_1653 or Desor_4436 or MetaCyc_GHQZ_1649_MONOMER or MetaCyc_GHQZ_4427_MONOMER. KEGG R07168.
- 2 H(+) + 2 reduced ferredoxin + (6R)-5,10-methylenetetrahydrofolate <-> 2 oxidized ferredoxin + 5-methyltetrahydrofolate(2-) in the intracellular. 5-methyltetrahydrofolate:ferredoxin oxidoreductase (EC 1.5.7.1), encoded by Desor_1653 or Desor_4436 or MetaCyc_GHQZ_1649_MONOMER or MetaCyc_GHQZ_4427_MONOMER. KEGG R01217.
- H(+) + 5-methyltetrahydrofolate(2-) + dimethyl sulfide <-> trimethylsulfonium + (6S)-5,6,7,8-tetrahydrofolate in the intracellular. Trimethylsulfonium:tetrahydrofolate N-methyltransferase (EC 2.1.1.19), no gene assigned. KEGG R02573.
- H(+) + N(2)-formyl-N(1)-(5-phospho-D-ribosyl)glycinamide(2-) + (6S)-5,6,7,8-tetrahydrofolate <-> 10-formyltetrahydrofolate(2-) + N(1)-(5-phospho-D-ribosyl)glycinamide(1-) in the intracellular. 10-Formyltetrahydrofolate:5'-phosphoribosylglycinamide formyltransferase (EC 2.1.2.2), encoded by Desor_0712 or Desor_0074 or Desor_0713 or Desor_2695. KEGG R04325.
- 10-formyltetrahydrofolate(2-) + 5-amino-1-(5-phospho-D-ribosyl)imidazole-4-carboxamide(2-) <-> 5-formamido-1-(5-phospho-D-ribosyl)imidazole-4-carboxamide(2-) + (6S)-5,6,7,8-tetrahydrofolate in the intracellular. 10-Formyltetrahydrofolate:5'-phosphoribosyl-5-amino-4-imidazolecarboxamide formyltransferase (EC 2.1.2.3), encoded by Desor_0713 or Desor_0074 or Desor_0712 or Desor_2695 or MetaCyc_GHQZ_710_MONOMER. KEGG R04560.
- (6R)-5,10-methylenetetrahydrofolate + H2O + glycine <-> L-serine + (6S)-5,6,7,8-tetrahydrofolate in the intracellular. 5,10-Methylenetetrahydrofolate:glycine hydroxymethyltransferase (EC 2.1.2.1), encoded by Desor_5531 or Desor_4795 or MetaCyc_GHQZ_2024_MONOMER or MetaCyc_GHQZ_3690_MONOMER or MetaCyc_GHQZ_5521_MONOMER. KEGG R00945.
- NH4(+) + dihydrolipoylprotein + (6R)-5,10-methylenetetrahydrofolate <-> (6S)-5,6,7,8-tetrahydrofolate + S(8)-aminomethyldihydrolipoylprotein in the intracellular. S-aminomethyldihydrolipoylprotein:(6S)-tetrahydrofolate aminomethyltransferase (ammonia-forming) (EC 2.1.2.10), encoded by Desor_4795 or Desor_5531. KEGG R04125.
- L-glutamate + 5-formimidoyltetrahydrofolate(2-) <-> N-formimidoyl-L-glutamate(1-) + (6S)-5,6,7,8-tetrahydrofolate in the intracellular. 5-Formiminotetrahydrofolate:L-glutamate N-formiminotransferase (EC 2.1.2.5, 4.3.1.4), encoded by Desor_5015 or MetaCyc_GHQZ_5006_MONOMER. KEGG R02287.
- H2O + N(1)-(5-phospho-D-ribosyl)glycinamide(1-) + (6R)-5,10-methenyltetrahydrofolate <-> 2 H(+) + N(2)-formyl-N(1)-(5-phospho-D-ribosyl)glycinamide(2-) + (6S)-5,6,7,8-tetrahydrofolate in the intracellular. R04326 (EC 2.1.2.2), encoded by Desor_0712. KEGG R04326.
- H(+) + N-formyl-L-glutamate(2-) + (6S)-5,6,7,8-tetrahydrofolate <-> L-glutamate + 5-Formyltetrahydrofolate in the intracellular. 5-Formyltetrahydrofolate:L-glutamate N-formiminotransferase (EC 2.1.2.5), encoded by Desor_5015. KEGG R03189.
- H(+) + ATP + 5-Formyltetrahydrofolate <-> H(+) + (6R)-5,10-methenyltetrahydrofolate + ADP + phosphate in the intracellular. 5-Formyltetrahydrofolate cyclo-ligase (ADP-forming) (EC 6.3.3.2), encoded by Desor_0658. KEGG R02301.
- H2O + (6R)-5,10-methenyltetrahydrofolate <-> H(+) + 10-formyltetrahydrofolate(2-) in the intracellular. 5,10-Methenyltetrahydrofolate 5-hydrolase (decyclizing) (EC 3.5.4.9, 6.3.4.3), encoded by Desor_1040 or MetaCyc_GHQZ_1037_MONOMER or MetaCyc_GHQZ_1038_MONOMER or MetaCyc_GHQZ_5005_MONOMER. KEGG R01655.
- (6S)-5,6,7,8-tetrahydrofolate + N-formylmethionyl-tRNA(fMet) <-> 10-formyltetrahydrofolate(2-) + Met-tRNA(Met) in the intracellular. 10-Formyltetrahydrofolate:L-methionyl-tRNA N-formyltransferase (EC 2.1.2.9), encoded by Desor_4735. KEGG R03940.
- ATP + formate + (6S)-5,6,7,8-tetrahydrofolate <-> 10-formyltetrahydrofolate(2-) + ADP + phosphate in the intracellular. Formate:tetrahydrofolate ligase (ADP-forming) (EC 3.5.4.9, 6.3.4.3), encoded by Desor_0074 or Desor_2695 or Desor_0712 or Desor_0713 or MetaCyc_GHQZ_74_MONOMER or MetaCyc_GHQZ_2690_MONOMER. KEGG R00943.
- H2O + 10-formyltetrahydrofolate(2-) <-> H(+) + formate + (6S)-5,6,7,8-tetrahydrofolate in the intracellular. 10-Formyltetrahydrofolate amidohydrolase (EC 3.5.1.10), no gene assigned. KEGG R00944.
- glycine + 5-formimidoyltetrahydrofolate(2-) <-> N-formimidoylglycine zwitterion + (6S)-5,6,7,8-tetrahydrofolate in the intracellular. 5-Formiminotetrahydrofolate:glycine N-formiminotransferase (EC 2.1.2.4), encoded by Desor_5015 or MetaCyc_GHQZ_3597_MONOMER. KEGG R02729.
- D-alanine zwitterion + (6R)-5,10-methylenetetrahydrofolate + H2O <-> 2-methylserine zwitterion + (6S)-5,6,7,8-tetrahydrofolate in the intracellular. 5,10-Methylenetetrahydrofolate:D-alanine 2-hydroxymethyltransferase (EC 2.1.2.7), encoded by Desor_4795 or Desor_5531. KEGG R01225.
- (6R)-5,10-methylenetetrahydrofolate + NADP(+) <-> (6R)-5,10-methenyltetrahydrofolate + NADPH in the intracellular. 5,10-methylenetetrahydrofolate:NADP+ oxidoreductase (EC 1.5.1.5), encoded by Desor_1040 or MetaCyc_GHQZ_1037_MONOMER. KEGG R01220.
- H2O + (6R)-5,10-methenyltetrahydrofolate <-> H(+) + 5-Formyltetrahydrofolate in the intracellular. S-Aminomethyldihydrolipoylprotein:(6S)-tetrahydrofolate aminomethyltransferase (ammonia-forming) (EC 2.1.2.10), encoded by Desor_4795. KEGG R02300.
- (6R)-5,10-methylenetetrahydrofolate + NAD(+) <-> NADH(2-) + (6R)-5,10-methenyltetrahydrofolate in the intracellular. 5,10-methylenetetrahydrofolate:NAD+ oxidoreductase (EC 1.5.1.15, 1.5.1.5), encoded by Desor_1040 or MetaCyc_GHQZ_1037_MONOMER. KEGG R01218.
- 2 H(+) + 5-formimidoyltetrahydrofolate(2-) <-> NH4(+) + (6R)-5,10-methenyltetrahydrofolate in the intracellular. 5-Formiminotetrahydrofolate ammonia-lyase (cyclizing) (EC 4.3.1.4), encoded by MetaCyc_GHQZ_5006_MONOMER. KEGG R02302.

Genes: Desor_0712, Desor_0074, Desor_0713, Desor_2695, MetaCyc_GHQZ_710_MONOMER, Desor_0227, MetaCyc_GHQZ_226_MONOMER, Desor_5531, Desor_4795, MetaCyc_GHQZ_2024_MONOMER, MetaCyc_GHQZ_3690_MONOMER, MetaCyc_GHQZ_5521_MONOMER, Desor_1147, Desor_2369, Desor_2613, Desor_2716, Desor_2734, Desor_2799, Desor_3513, Desor_3940, Desor_4397, Desor_4523, MetaCyc_GHQZ_1607_MONOMER, MetaCyc_GHQZ_1842_MONOMER, MetaCyc_GHQZ_2870_MONOMER, MetaCyc_GHQZ_2941_MONOMER, MetaCyc_GHQZ_4514_MONOMER, MetaCyc_GHQZ_5041_MONOMER, Desor_5015, MetaCyc_GHQZ_5006_MONOMER, Desor_1653, Desor_4436, MetaCyc_GHQZ_1649_MONOMER, MetaCyc_GHQZ_4427_MONOMER, Desor_1040, MetaCyc_GHQZ_1037_MONOMER, MetaCyc_GHQZ_1038_MONOMER, MetaCyc_GHQZ_5005_MONOMER, Desor_0658, Desor_4735, MetaCyc_GHQZ_74_MONOMER, MetaCyc_GHQZ_2690_MONOMER, MetaCyc_GHQZ_3597_MONOMER